ModelinRefCondition_db4p (SystemsBioinformatics/cbmpy): genome-scale metabolic model of an organism or community that the file does not name
File ModelinRefCondition_db4p.xml in the GitHub repository SystemsBioinformatics/cbmpy.
Model "FAMESynFBAModel_5a03c09ddb57799ed03435916b9114e0" (cbmpy_fbc_model) generated with CBMPy (0.7.3.346) on Sun, 14 Aug 2016 00:00:42.

The model has 905 reactions, 817 metabolites and 0 genes. Metabolites by compartment: cytosol 696, periplasm 59, extracellular space 52, thylakoid lumen 10.
The model file names no subsystems; reactions are grouped by the subsystem or pathway that their identifiers have in BiGG, VMH, KEGG or MetaCyc, so a group may be only a fragment of its pathway.

Subsystems (reactions, genes):
- Cell Envelope Biosynthesis: 70, 0
- Cofactor and Prosthetic Group Biosynthesis: 67, 0
- Exchange and demand reactions: 61, 0
- Reactions with no subsystem: 47, 0
- Transport, Outer Membrane Porin: 44, 0
- Nucleotide Salvage Pathway: 40, 0
- Transport: 35, 0
- Arginine and proline metabolism: 34, 0
- Fatty acid biosynthesis: 30, 0
- Glycerophospholipid metabolism: 24, 0
- Transport, Inner Membrane: 23, 0
- Galactolipids metabolism: 23, 0
- Glycolysis / Gluconeogenesis: 22, 0
- Alternate Carbon Metabolism: 19, 0
- Tyrosine, Tryptophan, and Phenylalanine Metabolism: 19, 0
- tRNA charging: 19, 0
- Porphyrin and chlorophyll metabolism: 19, 0
- Purine and Pyrimidine Biosynthesis: 17, 0
- Oxidative Phosphorylation: 16, 0
- Valine, leucine, and isoleucine metabolism: 14, 0
- Carotenoid biosynthesis: 13, 0
- Pentose phosphate pathway: 12, 0
- Folate Metabolism: 12, 0
- Photosynthesis: 11, 0
- Inorganic Ion Transport and Metabolism: 11, 0
- Sulfolipid Biosynthesis: 10, 0
- Histidine metabolism: 10, 0
- Threonine and Lysine Metabolism: 10, 0
- Citric Acid Cycle: 7, 0
- Ubiquinone and other pterpenoids biosynthesis: 7, 0
- Alanine and Aspartate Metabolism: 6, 0
- Cysteine Metabolism: 6, 0
- Glutamate metabolism: 6, 0
- Lipopolysaccharide Biosynthesis / Recycling: 5, 0
- Pyruvate metabolism: 5, 0
- Glyoxylate and dicarboxylate metabolism: 5, 0
- Nitrogen metabolism: 5, 0
- Methionine Metabolism: 5, 0
- Vitamins and Cofactor Biosynthesis: 4, 0
- Riboflavin metabolism: 3, 0
- Starch and sucrose metabolism: 3, 0
- Fructose and mannose metabolism: 3, 0
- Terpenoid backbone biosynthesis: 3, 0
- Methylglyoxal Metabolism: 3, 0
- Anaplerotic Reactions: 3, 0
- Membrane Lipid Metabolism: 3, 0
- Peptidoglycan biosynthesis: 2, 0
- Vitamin B6 metabolism: 2, 0
- Butanoate metabolism: 2, 0
- Glyoxylate Metabolism: 2, 0
- Cofactor biosynthesis: Vitamin B12: 2, 0
- Heme Degradation: 2, 0
- PHB byosynthesis: 2, 0
- Nucleotides: 2, 0
- cyanophycin metabolism: 2, 0
- Central Metabolism: 2, 0
- Steroid biosynthesis: 2, 0
- Purine metabolism: 2, 0
- NAD Metabolism: 2, 0
- Pyrimidine metabolism: 2, 0
- Gluconeogenesis: 2, 0
- Glycine, serine, alanine, and threonine metabolism: 2, 0
- Polyprenyl Metabolism: 2, 0
- Glycogen and sucrose metabolism: 2, 0
- Tyrosine metabolism: 2, 0
- Folate biosynthesis: 2, 0
- Galactose metabolism: 2, 0
- Glutathione metabolism: 2, 0
- Glycine and Serine Metabolism: 2, 0
- Purine synthesis: 2, 0
- Transport: Thylakoid Membrane: 2, 0
- Nucleotide Metabolism: 1, 0
- Tetrahydrobiopterin: 1, 0
- ROS Detoxification: 1, 0
- Respiration: 1, 0
- Carbon fixation: 1, 0
- TCA cycle: 1, 0
- Amino Acid Metabolism: 1, 0
- Sulfur Cysteine and methionine metabolism: 1, 0
- Sterol Metabolism: 1, 0
- beta-Alanine metabolism: 1, 0
- Pyridoxine Metabolism: 1, 0
- Hydrogen production: 1, 0
- Phenylalanine metabolism: 1, 0
- Transport, Outer Membrane: 1, 0
- Cholesterol metabolism: 1, 0
- Thiamin Biosynthesis: 1, 0
- Thiamine metabolism: 1, 0
- CoA Biosynthesis: 1, 0
- Transport, extracellular: 1, 0
- Urea cycle/amino group metabolism: 1, 0
- Calvin cycle/Pentose phosphate pathway: 1, 0
- Biomass and maintenance functions: 1, 0
- IMP Biosynthesis: 1, 0
- Transport, ABC system: 1, 0
- Vitamin B12 metabolism: 1, 0
- COA SYNTHESIS: 1, 0
- Tryptophan metabolism: 1, 0
- Peptidoglycan Metabolism: 1, 0
- Cofactor and Prosthetic Group Biosynthesis, Porphyrin and Chlorophyll Metabolism: 1, 0
- Heme synthesis: 1, 0
- Inositol phosphate metabolism: 1, 0
- Terpenoid Biosynthesis: 1, 0
- Phenylalanine, tyrosine and tryptophan biosynthesis: 1, 0
- Glycerolipid metabolism: 1, 0
- Phylloquinone biosynthesis: 1, 0
- Glycine, serine and threonine metabolism: 1, 0
- Methionine and cysteine metabolism: 1, 0
- UREA CYCLE: 1, 0
- Photorespiration/Glyoxylate Degredation: 1, 0
- Aminosugar metabolism: 1, 0
- Carbohydrate Metabolism: 1, 0

Biomass reaction BiomassLipid: 0.13211 Digalactosyl-diacylglycerol(n-C16) + 0.009757 Digalactosyl-diacylglycerol(n-C16_1) + 0.00226 Digalactosyl-diacylglycerol(n-C18_0) + 0.002953 Digalactosyl-diacylglycerol(n-C18_1) + 0.002953 Digalactosyl-diacylglycerol(n-C18_1) + 0.033727 Digalactosyl-diacylglycerol(n-C18_2) + 0.073361 Digalactosyl-diacylglycerol(n-C18_3) + 0.000963 Digalactosyl-diacylglycerol(n-C18_3) + 0.00398 Digalactosyl-diacylglycerol(n-C18_4) + 0.192938 1,2-Diacyl-3-beta-D-galactosyl-sn-glycerol (n-C16) + 0.01123 1,2-Diacyl-3-beta-D-galactosyl-sn-glycerol (n-C16_1) + 0.000497 1,2-Diacyl-3-beta-D-galactosyl-sn-glycerol (n-C18_0) + 0.004602 1,2-Diacyl-3-beta-D-galactosyl-sn-glycerol (n-C18_1) + 0.004602 1,2-Diacyl-3-beta-D-galactosyl-sn-glycerol (n-C18_1) + 0.061434 1,2-Diacyl-3-beta-D-galactosyl-sn-glycerol (n-C18_2) + 0.091587 1,2-Diacyl-3-beta-D-galactosyl-sn-glycerol (n-C18_3) + 0.00046 1,2-Diacyl-3-beta-D-galactosyl-sn-glycerol (n-C18_3) + 0.002761 1,2-Diacyl-3-beta-D-galactosyl-sn-glycerol (n-C18_4) + 0.05087 Phosphatidylglycerol (dihexadecanoyl, n-C16_0) + 0.000867 Phosphatidylglycerol (dihexadec-9-enoyl, n-C16_1) + 0.001744 Phosphatidylglycerol (dioctadecanoyl, n-C18_0) + 0.003246 Phosphatidylglycerol (dioctadec-9-enoyl, n-C18_1) + 0.003246 Phosphatidylglycerol (dioctadec-enoyl, n-C18_1) + 0.032967 Phosphatidylglycerol (dioctadec-9-12-dienoyl, n-C18_2) + 6e-06 Phosphatidylglycerol (dioctadec-6-9-12-trienoyl, n-C18_3) + 0.008236 Phosphatidylglycerol (dioctadec-9-12-15-trienoyl, n-C18_3) + 6e-06 Phosphatidylglycerol (dioctadec-6-9-12-15-tetraenoyl, n-C18_4) + 0.151958 Sulfoquinovosyldiacylglycerol (n-C16_0) + 0.017555 Sulfoquinovosyldiacylglycerol (n-C16_1) + 0.003336 Sulfoquinovosyldiacylglycerol (n-C18_0) + 0.01952 Sulfoquinovosyldiacylglycerol (n-C18_1) + 0.01952 Sulfoquinovosyldiacylglycerol (n-C18_1) + 0.051887 Sulfoquinovosyldiacylglycerol (n-C18_2) + 0.001606 Sulfoquinovosyldiacylglycerol (n-C18_3) + 0.002224 Sulfoquinovosyldiacylglycerol (n-C18_3) + 6e-06 Sulfoquinovosyldiacylglycerol (n-C18_4) => Biomass Lipid

Biomass reaction BiomassProtein: 0.0849442 L-Alanine + 0.050423 L-Arginine + 0.0405602 L-Asparagine + 0.050323 L-Aspartate + 0.00996374 L-Cysteine + 0.0556556 L-Glutamine + 0.0605881 L-Glutamate + 0.0738726 Glycine + 0.018619 L-Histidine + 0.0628011 L-Isoleucine + 0.114131 L-Leucine + 0.0418688 L-Lysine + 0.0196255 L-Methionine + 0.040158 L-Phenylalanine + 0.0513274 L-Proline + 0.0580707 L-Serine + 0.0549512 L-Threonine + 0.0154991 L-Tryptophan + 0.0291865 L-Tyrosine + 0.0674315 L-Valine + 4.32 ATP + 4.32 H2O => 4.32 ADP + 4.32 Phosphate + 4.32 H+ + Biomass Protein